Cardiolipin Biosynthesis CL(10:0/11:0/a-15:0/i-17:0) (SMP0176191)

Organism: Homo sapiens
Category: Metabolic

Description:
Cardiolipin (CL) is an important component of the inner mitochondrial membrane where it constitutes about 20% of the total lipid composition. It is essential for the optimal function of numerous enzymes that are involved in mitochondrial energy metabolism (Wikipedia). Cardiolipin biosynthesis occurs mainly in the mitochondria, but there also exists an alternative synthesis route for CDP-diacylglycerol that takes place in the endoplasmic reticulum. This second route may supplement this pathway. All membrane-localized enzymes are coloured dark green in the image. First, dihydroxyacetone phosphate (or glycerone phosphate) from glycolysis is used by the cytosolic enzyme glycerol-3-phosphate dehydrogenase [NAD(+)] to synthesize sn-glycerol 3-phosphate. Second, the mitochondrial outer membrane enzyme glycerol-3-phosphate acyltransferase esterifies an acyl-group to the sn-1 position of sn-glycerol 3-phosphate to form 1-acyl-sn-glycerol 3-phosphate (lysophosphatidic acid or LPA). Third, the enzyme 1-acyl-sn-glycerol-3-phosphate acyltransferase converts LPA into phosphatidic acid (PA or 1,2-diacyl-sn-glycerol 3-phosphate) by esterifying an acyl-group to the sn-2 position of the glycerol backbone. PA is then transferred to the inner mitochondrial membrane to continue cardiolipin synthesis. Fourth, magnesium-dependent phosphatidate cytidylyltransferase catalyzes the conversion of PA into CDP-diacylglycerol. Fifth, CDP-diacylglycerol--glycerol-3-phosphate 3-phosphatidyltransferase synthesizes phosphatidylglycerophosphate (PGP). Sixth, phosphatidylglycerophosphatase and protein-tyrosine phosphatase dephosphorylates PGP to form phosphatidylglycerol (PG). Last, cardiolipin synthase catalyzes the synthesis of cardiolipin by transferring a phosphatidyl group from a second CDP-diacylglycerol to PG. It requires a divalent metal cation cofactor.

Reactions among these elements:
1. Dihydroxyacetone phosphate + NADH => Glycerol 3-phosphate + NAD; catalyst: Glycerol-3-phosphate dehydrogenase [NAD(+)], cytoplasmic (GPD1)
2. Decanoyl-CoA + Glycerol 3-phosphate => Coenzyme A + LysoPA(10:0/0:0); catalyst: Glycerol-3-phosphate acyltransferase (GPAM), glycerol-3-phosphate acyltransferase

Proteins:
Glycerol-3-phosphate dehydrogenase [NAD(+)], cytoplasmic (GPD1, P21695); 1-Acyl-sn-glycerol-3-phosphate acyltransferase epsilon (AGPAT5, Q9NUQ2); Phosphatidate cytidylyltransferase 2 (CDS2, O95674); CDP-diacylglycerol--glycerol-3-phosphate 3-phosphatidyltransferase, mitochondrial (PGS1, Q32NB8); Phosphatidylglycerophosphatase and protein-tyrosine phosphatase 1 (PTPMT1, Q8WUK0); Cardiolipin synthase (CRLS1, Q9UJA2); Glycerol-3-phosphate acyltransferase

Genes in the diagram:
GPAM

Metabolites:
CDP-DG(a-15:0/i-17:0); Coenzyme A; Cytidine monophosphate; Cytidine triphosphate; Decanoyl-CoA; Dihydroxyacetone phosphate; Glycerol 3-phosphate; Hydrogen Ion; LysoPA(10:0/0:0); NAD; NADH; PG(16:0/16:0); Phosphate; Pyrophosphate; Undecanoyl-CoA; Water

References:
PMID 16678169, PMID 21173190, PMID 22409430, PMID 18238778, PMID 16460752, PMID 24549054, PMID 7772607, PMID 14702039, PMID 17974005